Reactions with no subsystem in Homo sapiens (part 10 of 35)
Subsystem of MCF-7 (SysBioChalmers/EnzymeConstrained_humanModels), a genome-scale metabolic model of Homo sapiens. It holds 8118 reactions and 1753 genes.

2236. draw_prot_P36896
   56.8061 prot_pool -> prot_P36896  (extracellular)
   Genes: ACVR1B

2237. (No152) (HMR_9577No152)
   pmet_HMR_9577 [cytosol] + 2.80584e-05 prot_P36896 [extracellular] -> ADP [cytosol] + phosphoprotein [cytosol]
   Genes: ACVR1B

2238. draw_prot_P36897
   55.9593 prot_pool -> prot_P36897  (extracellular)
   Genes: TGFBR1

2239. (No86) (HMR_9577No86)
   pmet_HMR_9577 [cytosol] + 2.80584e-05 prot_P36897 [extracellular] -> ADP [cytosol] + phosphoprotein [cytosol]
   Genes: TGFBR1

2240. draw_prot_P36954
   14.5231 prot_pool -> prot_P36954  (extracellular)
   Genes: POLR2I

2241. (No14) (HMR_7161No14)
   pmet_HMR_7161 [cytosol] + 9.27644e-07 prot_P36954 [extracellular] -> PPi [cytosol] + RNA [cytosol]
   Genes: POLR2I

2242. draw_prot_P36956
   121.675 prot_pool -> prot_P36956  (extracellular)
   Genes: SREBF1

2243. (No2) (HMR_0030No2)
   pmet_HMR_0030 [cytosol] + 6.61376e-11 prot_P36956 [extracellular] -> activation-ppara [nucleus]
   Genes: SREBF1

2244. draw_prot_P36957
   48.755 prot_pool -> prot_P36957  (extracellular)
   Genes: DLST

2245. (No4) (HMR_4239No4)
   pmet_HMR_4239 [mitochondria] + 9.4162e-06 prot_P36957 [extracellular] -> CO2 [mitochondria] + glutaryl-CoA [mitochondria] + H+ [mitochondria] + NADH [mitochondria]
   Genes: DLST

2246. (No4) (HMR_5297No4)
   9.4162e-06 prot_P36957 [extracellular] + pmet_HMR_5297 [mitochondria] -> CO2 [mitochondria] + H+ [mitochondria] + NADH [mitochondria] + succinyl-CoA [mitochondria]
   Genes: DLST

2247. draw_prot_P36959
   37.4184 prot_pool -> prot_P36959  (extracellular)
   Genes: GMPR

2248. (No2) (HMR_4419No2)
   pmet_HMR_4419 [cytosol] + 0.000280112 prot_P36959 [extracellular] -> IMP [cytosol] + NADP+ [cytosol] + NH3 [cytosol]
   Genes: GMPR

2249. draw_prot_P36969
   22.1745 prot_pool -> prot_P36969  (extracellular)
   Genes: GPX4

2250. (No6) (HMR_4116No6)
   pmet_HMR_4116 [cytosol] + 3.0525e-06 prot_P36969 [extracellular] -> GSSG [cytosol] + 2 H2O [cytosol]
   Genes: GPX4

2251. (No6) (HMR_4120No6)
   3.0525e-06 prot_P36969 + pmet_HMR_4120 -> GSSG + 2 H2O  (extracellular)
   Genes: GPX4

2252. (No6) (HMR_4121No6)
   3.0525e-06 prot_P36969 [extracellular] + pmet_HMR_4121 [mitochondria] -> GSSG [mitochondria] + 2 H2O [mitochondria]
   Genes: GPX4

2253. (No3) (HMR_0963No3)
   3.0525e-06 prot_P36969 [extracellular] + pmet_HMR_0963 [mitochondria] -> 5(S)-HETE [mitochondria] + GSSG [mitochondria] + H2O [mitochondria]
   Genes: GPX4

2254. draw_prot_P37173
   64.5671 prot_pool -> prot_P37173  (extracellular)
   Genes: TGFBR2

2255. (No210) (HMR_9577No210)
   pmet_HMR_9577 [cytosol] + 2.80584e-05 prot_P37173 [extracellular] -> ADP [cytosol] + phosphoprotein [cytosol]
   Genes: TGFBR2

2256. draw_prot_P37198
   53.2543 prot_pool -> prot_P37198  (extracellular)
   Genes: NUP62

2257. (No24) (HMR_7796No24)
   pmet_HMR_7796 [cytosol] + 7.01459e-10 prot_P37198 [extracellular] -> UTP [nucleus]
   Genes: NUP62

2258. (reversible) (No24) (HMR_7796_REVNo24)
   7.01459e-10 prot_P37198 [extracellular] + pmet_HMR_7796_REV [nucleus] -> UTP [cytosol]
   Genes: NUP62

2259. draw_prot_P37268
   48.1149 prot_pool -> prot_P37268  (extracellular)
   Genes: FDFT1

2260. draw_prot_P37837
   37.5398 prot_pool -> prot_P37837  (extracellular)
   Genes: TALDO1

2261. draw_prot_P38117
   27.8433 prot_pool -> prot_P38117  (extracellular)
   Genes: ETFB

2262. (No1) (HMR_6911No1)
   pmet_HMR_6911 [mitochondria] + 3.4125e-06 prot_P38117 [extracellular] -> FAD [mitochondria] + ubiquinol [mitochondria]
   Genes: ETFB

2263. (reversible) (No1) (HMR_6911_REVNo1)
   3.4125e-06 prot_P38117 [extracellular] + pmet_HMR_6911_REV [mitochondria] -> FADH2 [mitochondria] + ubiquinone [mitochondria]
   Genes: ETFB

2264. draw_prot_P38571
   45.4185 prot_pool -> prot_P38571  (extracellular)
   Genes: LIPA

2265. draw_prot_P38606
   68.3035 prot_pool -> prot_P38606  (extracellular)
   Genes: ATP6V1A

2266. (No55) (HMR_6916No55)
   pmet_HMR_6916 [mitochondria] + 1.63399e-05 prot_P38606 [extracellular] -> ATP [mitochondria] + 4 H+ [mitochondria] + H2O [mitochondria]
   Genes: ATP6V1A

2267. draw_prot_P38919
   46.8706 prot_pool -> prot_P38919  (extracellular)
   Genes: EIF4A3

2268. (No87) (HMR_6916No87)
   pmet_HMR_6916 [mitochondria] + 1.25125e-05 prot_P38919 [extracellular] -> ATP [mitochondria] + 4 H+ [mitochondria] + H2O [mitochondria]
   Genes: EIF4A3

2269. draw_prot_P40925
   36.4258 prot_pool -> prot_P40925  (extracellular)
   Genes: MDH1

2270. draw_prot_P40926
   35.5029 prot_pool -> prot_P40926  (extracellular)
   Genes: MDH2

2271. draw_prot_P40937
   38.4962 prot_pool -> prot_P40937  (extracellular)
   Genes: RFC5

2272. (No11) (HMR_7160No11)
   pmet_HMR_7160 [cytosol] + 0.00677507 prot_P40937 [extracellular] -> DNA [cytosol] + PPi [cytosol]
   Genes: RFC5

2273. draw_prot_P40939
   82.9988 prot_pool -> prot_P40939  (extracellular)
   Genes: HADHA

2274. (No1) (HMR_3164No1)
   pmet_HMR_3164 [mitochondria] + 4.90167e-08 prot_P40939 [extracellular] -> (S)-3-hydroxybutyryl-CoA [mitochondria]
   Genes: HADHA

2275. (No2) (HMR_3166No2)
   1.85185e-05 prot_P40939 [extracellular] + pmet_HMR_3166 [mitochondria] -> acetoacetyl-CoA [mitochondria] + H+ [mitochondria] + NADH [mitochondria]
   Genes: HADHA

2276. (No1) (HMR_4735No1)
   2.38368e-06 prot_P40939 [extracellular] + pmet_HMR_4735 [mitochondria] -> 3-hydroxypropionyl-CoA [mitochondria]
   Genes: HADHA

2277. (No1) (HMR_3753No1)
   2.38368e-06 prot_P40939 [extracellular] + pmet_HMR_3753 [mitochondria] -> 3-hydroxyisobutyryl-CoA [mitochondria]
   Genes: HADHA

2278. (No1) (HMR_3785No1)
   2.38368e-06 prot_P40939 [extracellular] + pmet_HMR_3785 [mitochondria] -> (S)-3-hydroxy-2-methylbutyryl-CoA [mitochondria]
   Genes: HADHA

2279. (No1) (HMR_3449No1)
   2.38368e-06 prot_P40939 [extracellular] + pmet_HMR_3449 [mitochondria] -> 3(S)-hydroxy-dihomo-gamma-linolenoyl-CoA [mitochondria]
   Genes: HADHA

2280. (No2) (HMR_3450No2)
   2.38368e-06 prot_P40939 [extracellular] + pmet_HMR_3450 [mitochondria] -> 3-oxo-dihomo-gamma-linolenoyl-CoA [mitochondria] + H+ [mitochondria] + NADH [mitochondria]
   Genes: HADHA

2281. (No1) (HMR_3451No1)
   2.38368e-06 prot_P40939 [extracellular] + pmet_HMR_3451 [mitochondria] -> acetyl-CoA [mitochondria] + gamma-linolenoyl-CoA [mitochondria]
   Genes: HADHA

2282. (No1) (HMR_3453No1)
   2.38368e-06 prot_P40939 [extracellular] + pmet_HMR_3453 [mitochondria] -> 3(S)-hydroxy-(6Z,9Z,12Z)-octadecatrienoyl-CoA [mitochondria]
   Genes: HADHA

2283. (No2) (HMR_3454No2)
   2.38368e-06 prot_P40939 [extracellular] + pmet_HMR_3454 [mitochondria] -> 3-oxo-(6Z,9Z,12Z)-octadecatrienoyl-CoA [mitochondria] + H+ [mitochondria] + NADH [mitochondria]
   Genes: HADHA

2284. (No1) (HMR_3455No1)
   2.38368e-06 prot_P40939 [extracellular] + pmet_HMR_3455 [mitochondria] -> 3-oxo-(6Z,9Z,12Z)-octadecatrienoyl-CoA [mitochondria] + CoA [mitochondria]
   Genes: HADHA

2285. (No1) (HMR_3108No1)
   2.38368e-06 prot_P40939 [extracellular] + pmet_HMR_3108 [mitochondria] -> 3-hydroxydocosanoyl-CoA [mitochondria]
   Genes: HADHA

2286. (No2) (HMR_3109No2)
   2.38368e-06 prot_P40939 [extracellular] + pmet_HMR_3109 [mitochondria] -> 3-oxodocosanoyl-CoA [mitochondria] + H+ [mitochondria] + NADH [mitochondria]
   Genes: HADHA

2287. (No1) (HMR_3110No1)
   2.38368e-06 prot_P40939 [extracellular] + pmet_HMR_3110 [mitochondria] -> acetyl-CoA [mitochondria] + eicosanoyl-CoA [mitochondria]
   Genes: HADHA

2288. (No1) (HMR_3112No1)
   2.38368e-06 prot_P40939 [extracellular] + pmet_HMR_3112 [mitochondria] -> 3-hydroxyeicosanoyl-CoA [mitochondria]
   Genes: HADHA

2289. (No2) (HMR_3113No2)
   2.38368e-06 prot_P40939 [extracellular] + pmet_HMR_3113 [mitochondria] -> 3-oxoeicosanoyl-CoA [mitochondria] + H+ [mitochondria] + NADH [mitochondria]
   Genes: HADHA

2290. (No1) (HMR_3114No1)
   2.38368e-06 prot_P40939 [extracellular] + pmet_HMR_3114 [mitochondria] -> acetyl-CoA [mitochondria] + stearoyl-CoA [mitochondria]
   Genes: HADHA

2291. (No1) (HMR_3116No1)
   2.38368e-06 prot_P40939 [extracellular] + pmet_HMR_3116 [mitochondria] -> 3-hydroxyoctadecanoyl-CoA [mitochondria]
   Genes: HADHA

2292. (No2) (HMR_3117No2)
   2.38368e-06 prot_P40939 [extracellular] + pmet_HMR_3117 [mitochondria] -> 3-oxooctadecanoyl-CoA [mitochondria] + H+ [mitochondria] + NADH [mitochondria]
   Genes: HADHA

2293. (No1) (HMR_3118No1)
   2.38368e-06 prot_P40939 [extracellular] + pmet_HMR_3118 [mitochondria] -> acetyl-CoA [mitochondria] + palmitoyl-CoA [mitochondria]
   Genes: HADHA

2294. (No1) (HMR_3122No1)
   2.38368e-06 prot_P40939 [extracellular] + pmet_HMR_3122 [mitochondria] -> (S)-3-hydroxyhexadecanoyl-CoA [mitochondria]
   Genes: HADHA

2295. (No2) (HMR_3123No2)
   2.38368e-06 prot_P40939 [extracellular] + pmet_HMR_3123 [mitochondria] -> 3-oxopalmitoyl-CoA [mitochondria] + H+ [mitochondria] + NADH [mitochondria]
   Genes: HADHA

2296. (No1) (HMR_3125No1)
   2.38368e-06 prot_P40939 [extracellular] + pmet_HMR_3125 [mitochondria] -> acetyl-CoA [mitochondria] + myristoyl-CoA [mitochondria]
   Genes: HADHA

2297. (No1) (HMR_3129No1)
   2.38368e-06 prot_P40939 [extracellular] + pmet_HMR_3129 [mitochondria] -> (S)-3-hydroxytetradecanoyl-CoA [mitochondria]
   Genes: HADHA

2298. (No2) (HMR_3130No2)
   2.38368e-06 prot_P40939 [extracellular] + pmet_HMR_3130 [mitochondria] -> 3-oxotetradecanoyl-CoA [mitochondria] + H+ [mitochondria] + NADH [mitochondria]
   Genes: HADHA

2299. (No1) (HMR_3132No1)
   2.38368e-06 prot_P40939 [extracellular] + pmet_HMR_3132 [mitochondria] -> acetyl-CoA [mitochondria] + lauroyl-CoA [mitochondria]
   Genes: HADHA

2300. (No1) (HMR_3136No1)
   2.38368e-06 prot_P40939 [extracellular] + pmet_HMR_3136 [mitochondria] -> (S)-3-hydroxydodecanoyl-CoA [mitochondria]
   Genes: HADHA

2301. (No2) (HMR_3137No2)
   2.38368e-06 prot_P40939 [extracellular] + pmet_HMR_3137 [mitochondria] -> 3-oxododecanoyl-CoA [mitochondria] + H+ [mitochondria] + NADH [mitochondria]
   Genes: HADHA

2302. (No1) (HMR_3139No1)
   2.38368e-06 prot_P40939 [extracellular] + pmet_HMR_3139 [mitochondria] -> acetyl-CoA [mitochondria] + decanoyl-CoA [mitochondria]
   Genes: HADHA

2303. (No1) (HMR_3143No1)
   2.38368e-06 prot_P40939 [extracellular] + pmet_HMR_3143 [mitochondria] -> (S)-hydroxydecanoyl-CoA [mitochondria]
   Genes: HADHA

2304. (No2) (HMR_3144No2)
   2.38368e-06 prot_P40939 [extracellular] + pmet_HMR_3144 [mitochondria] -> 3-oxodecanoyl-CoA [mitochondria] + H+ [mitochondria] + NADH [mitochondria]
   Genes: HADHA

2305. (No1) (HMR_3146No1)
   2.38368e-06 prot_P40939 [extracellular] + pmet_HMR_3146 [mitochondria] -> acetyl-CoA [mitochondria] + octanoyl-CoA [mitochondria]
   Genes: HADHA

2306. (No1) (HMR_3150No1)
   2.38368e-06 prot_P40939 [extracellular] + pmet_HMR_3150 [mitochondria] -> (S)-hydroxyoctanoyl-CoA [mitochondria]
   Genes: HADHA

2307. (No2) (HMR_3151No2)
   2.38368e-06 prot_P40939 [extracellular] + pmet_HMR_3151 [mitochondria] -> 3-oxooctanoyl-CoA [mitochondria] + H+ [mitochondria] + NADH [mitochondria]
   Genes: HADHA

2308. (No1) (HMR_3153No1)
   2.38368e-06 prot_P40939 [extracellular] + pmet_HMR_3153 [mitochondria] -> acetyl-CoA [mitochondria] + hexanoyl-CoA [mitochondria]
   Genes: HADHA

2309. (No1) (HMR_3157No1)
   2.38368e-06 prot_P40939 [extracellular] + pmet_HMR_3157 [mitochondria] -> (S)-hydroxyhexanoyl-CoA [mitochondria]
   Genes: HADHA

2310. (No2) (HMR_3158No2)
   2.38368e-06 prot_P40939 [extracellular] + pmet_HMR_3158 [mitochondria] -> 3-oxohexanoyl-CoA [mitochondria] + H+ [mitochondria] + NADH [mitochondria]
   Genes: HADHA

2311. (No1) (HMR_3160No1)
   2.38368e-06 prot_P40939 [extracellular] + pmet_HMR_3160 [mitochondria] -> acetyl-CoA [mitochondria] + butyryl-CoA [mitochondria]
   Genes: HADHA

2312. (No4) (HMR_3398No4)
   2.38368e-06 prot_P40939 [extracellular] + pmet_HMR_3398 [mitochondria] -> 7 acetyl-CoA [mitochondria] + 5 FADH2 [mitochondria] + 6 H+ [mitochondria] + 6 NADH [mitochondria]
   Genes: HADHA

2313. (No4) (HMR_3406No4)
   2.38368e-06 prot_P40939 [extracellular] + pmet_HMR_3406 [mitochondria] -> 9 acetyl-CoA [mitochondria] + 7 FADH2 [mitochondria] + 8 H+ [mitochondria] + 8 NADH [mitochondria]
   Genes: HADHA

2314. (No4) (HMR_3407No4)
   2.38368e-06 prot_P40939 [extracellular] + pmet_HMR_3407 [mitochondria] -> 9 acetyl-CoA [mitochondria] + 7 FADH2 [mitochondria] + 8 H+ [mitochondria] + 8 NADH [mitochondria]
   Genes: HADHA

2315. (No4) (HMR_3408No4)
   2.38368e-06 prot_P40939 [extracellular] + pmet_HMR_3408 [mitochondria] -> 9 acetyl-CoA [mitochondria] + 7 FADH2 [mitochondria] + 8 H+ [mitochondria] + 8 NADH [mitochondria]
   Genes: HADHA

2316. (No4) (HMR_3409No4)
   2.38368e-06 prot_P40939 [extracellular] + pmet_HMR_3409 [mitochondria] -> 9 acetyl-CoA [mitochondria] + 6 FADH2 [mitochondria] + 8 H+ [mitochondria] + 8 NADH [mitochondria]
   Genes: HADHA

2317. (No4) (HMR_3411No4)
   2.38368e-06 prot_P40939 [extracellular] + pmet_HMR_3411 [mitochondria] -> 10 acetyl-CoA [mitochondria] + 8 FADH2 [mitochondria] + 9 H+ [mitochondria] + 9 NADH [mitochondria]
   Genes: HADHA

2318. (No4) (HMR_3413No4)
   2.38368e-06 prot_P40939 [extracellular] + pmet_HMR_3413 [mitochondria] -> 10 acetyl-CoA [mitochondria] + 7 FADH2 [mitochondria] + 9 H+ [mitochondria] + 9 NADH [mitochondria]
   Genes: HADHA

2319. (No4) (HMR_3414No4)
   2.38368e-06 prot_P40939 [extracellular] + pmet_HMR_3414 [mitochondria] -> 10 acetyl-CoA [mitochondria] + 6 FADH2 [mitochondria] + 9 H+ [mitochondria] + 9 NADH [mitochondria]
   Genes: HADHA

2320. (No4) (HMR_3416No4)
   2.38368e-06 prot_P40939 [extracellular] + pmet_HMR_3416 [mitochondria] -> 11 acetyl-CoA [mitochondria] + 9 FADH2 [mitochondria] + 10 H+ [mitochondria] + 10 NADH [mitochondria]
   Genes: HADHA

2321. (No4) (HMR_3421No4)
   2.38368e-06 prot_P40939 [extracellular] + pmet_HMR_3421 [mitochondria] -> 11 acetyl-CoA [mitochondria] + 6 FADH2 [mitochondria] + 10 H+ [mitochondria] + 10 NADH [mitochondria]
   Genes: HADHA

2322. (No4) (HMR_3422No4)
   2.38368e-06 prot_P40939 [extracellular] + pmet_HMR_3422 [mitochondria] -> 11 acetyl-CoA [mitochondria] + 5 FADH2 [mitochondria] + 10 H+ [mitochondria] + 10 NADH [mitochondria]
   Genes: HADHA

2323. (No4) (HMR_3423No4)
   2.38368e-06 prot_P40939 [extracellular] + pmet_HMR_3423 [mitochondria] -> 10 acetyl-CoA [mitochondria] + 7 FADH2 [mitochondria] + 9 H+ [mitochondria] + 9 NADH [mitochondria]
   Genes: HADHA

2324. draw_prot_P41236
   23.015 prot_pool -> prot_P41236  (extracellular)
   Genes: PPP1R2

2325. (No55) (HMR_9578No55)
   pmet_HMR_9578 [cytosol] + 2.86074e-07 prot_P41236 [extracellular] -> [protein] [cytosol] + Pi [cytosol]
   Genes: PPP1R2

2326. draw_prot_P41240
   50.7038 prot_pool -> prot_P41240  (extracellular)
   Genes: CSK

2327. (No18) (HMR_7617No18)
   pmet_HMR_7617 [cytosol] + 5.05051e-06 prot_P41240 [extracellular] -> tyrosine-phosphate [cytosol] + ADP [cytosol]
   Genes: CSK

2328. draw_prot_P41247
   27.9802 prot_pool -> prot_P41247  (extracellular)
   Genes: PNPLA4

2329. (No1) (HMR_0667No1)
   pmet_HMR_0667 [cytosol] + 3.10945e-08 prot_P41247 [extracellular] -> 1-acylglycerol-LD-TG1 pool [cytosol] + fatty acid-LD-TG2 pool [cytosol]
   Genes: PNPLA4

2330. (No1) (HMR_0670No1)
   3.10945e-08 prot_P41247 [extracellular] + pmet_HMR_0670 [cytosol] -> 1-acylglycerol-LD-PE pool [cytosol] + fatty acid-LD-PE pool [cytosol]
   Genes: PNPLA4

2331. (No1) (HMR_0672No1)
   3.10945e-08 prot_P41247 [extracellular] + pmet_HMR_0672 [cytosol] -> 1-acylglycerol-LD-SM pool [cytosol] + fatty acid-LD-SM pool [cytosol]
   Genes: PNPLA4

2332. draw_prot_P41250
   83.1648 prot_pool -> prot_P41250  (extracellular)
   Genes: GARS1

2333. draw_prot_P41252
   144.496 prot_pool -> prot_P41252  (extracellular)
   Genes: IARS1

2334. (No2) (HMR_5140No2)
   pmet_HMR_5140 [cytosol] + 2.67094e-06 prot_P41252 [extracellular] -> AMP [cytosol] + L-isoleucyl-tRNA(ile) [cytosol] + PPi [cytosol]
   Genes: IARS1

2335. draw_prot_P41279
   52.9242 prot_pool -> prot_P41279  (extracellular)
   Genes: MAP3K8

2336. (No90) (HMR_9577No90)
   pmet_HMR_9577 [cytosol] + 0.00106838 prot_P41279 [extracellular] -> ADP [cytosol] + phosphoprotein [cytosol]
   Genes: MAP3K8

2337. draw_prot_P41743
   68.2618 prot_pool -> prot_P41743  (extracellular)
   Genes: PRKCI

2338. (No212) (HMR_9577No212)
   pmet_HMR_9577 [cytosol] + 2.80584e-05 prot_P41743 [extracellular] -> ADP [cytosol] + phosphoprotein [cytosol]
   Genes: PRKCI

2339. draw_prot_P42126
   32.8158 prot_pool -> prot_P42126  (extracellular)
   Genes: ECI1

2340. (No2) (HMR_3447No2)
   pmet_HMR_3447 [mitochondria] + 1.0175e-05 prot_P42126 [extracellular] -> trans-2-cis,cis,cis-8,11,14-eicosatetraenoyl-CoA [mitochondria]
   Genes: ECI1

2341. (No1) (HMR_3458No1)
   1.0175e-05 prot_P42126 [extracellular] + pmet_HMR_3458 [mitochondria] -> trans,cis,cis-2,7,10-hexadecatrienoyl-CoA [mitochondria]
   Genes: ECI1

2342. (No2) (HMR_3462No2)
   1.0175e-05 prot_P42126 [extracellular] + pmet_HMR_3462 [peroxisome] -> trans-2-cis,cis,cis-8,11,14-eicosatetraenoyl-CoA [peroxisome]
   Genes: ECI1

2343. (No2) (HMR_3472No2)
   1.0175e-05 prot_P42126 [extracellular] + pmet_HMR_3472 [peroxisome] -> trans,cis,cis-2,7,10-hexadecatrienoyl-CoA [peroxisome]
   Genes: ECI1

2344. (No2) (HMR_3355No2)
   1.0175e-05 prot_P42126 [extracellular] + pmet_HMR_3355 [peroxisome] -> (3Z)-dodecenoyl-CoA [peroxisome]
   Genes: ECI1

2345. (No2) (HMR_3375No2)
   1.0175e-05 prot_P42126 [extracellular] + pmet_HMR_3375 [peroxisome] -> (5Z)-dodecenoyl-CoA [peroxisome]
   Genes: ECI1

2346. (No2) (HMR_3316No2)
   1.0175e-05 prot_P42126 [extracellular] + pmet_HMR_3316 [peroxisome] -> H2O2 [peroxisome] + trans,cis-lauro-2,6-dienoyl-CoA [peroxisome]
   Genes: ECI1

2347. (No2) (HMR_3323No2)
   1.0175e-05 prot_P42126 [extracellular] + pmet_HMR_3323 [peroxisome] -> trans-3-decenoyl-CoA [peroxisome]
   Genes: ECI1

2348. (No2) (HMR_3272No2)
   1.0175e-05 prot_P42126 [extracellular] + pmet_HMR_3272 [mitochondria] -> (5Z)-dodecenoyl-CoA [mitochondria]
   Genes: ECI1

2349. (No2) (HMR_3239No2)
   1.0175e-05 prot_P42126 [extracellular] + pmet_HMR_3239 [mitochondria] -> (3Z)-dodecenoyl-CoA [mitochondria]
   Genes: ECI1

2350. (No2) (HMR_3288No2)
   1.0175e-05 prot_P42126 [extracellular] + pmet_HMR_3288 [mitochondria] -> FADH2 [mitochondria] + trans,cis-lauro-2,6-dienoyl-CoA [mitochondria]
   Genes: ECI1

2351. (No1) (HMR_3298No1)
   1.0175e-05 prot_P42126 [extracellular] + pmet_HMR_3298 [mitochondria] -> trans-3-decenoyl-CoA [mitochondria]
   Genes: ECI1

2352. (No21) (HMR_6433No21)
   1.0175e-05 prot_P42126 [extracellular] + pmet_HMR_6433 [mitochondria] -> 9-carboxy-alpha-tocotrienol [mitochondria] + acetyl-CoA [mitochondria] + AMP [mitochondria] + H2O2 [mitochondria] + NADH [mitochondria] + PPi [mitochondria]
   Genes: ECI1

2353. (No21) (HMR_6435No21)
   1.0175e-05 prot_P42126 [extracellular] + pmet_HMR_6435 [mitochondria] -> 5-carboxy-alpha-chromanol [mitochondria] + acetyl-CoA [mitochondria] + AMP [mitochondria] + H2O2 [mitochondria] + NADH [mitochondria] + PPi [mitochondria]
   Genes: ECI1

2354. (No21) (HMR_6448No21)
   1.0175e-05 prot_P42126 [extracellular] + pmet_HMR_6448 [mitochondria] -> 9-carboxy-gamma-tocotrienol [mitochondria] + acetyl-CoA [mitochondria] + AMP [mitochondria] + H2O2 [mitochondria] + NADH [mitochondria] + PPi [mitochondria]
   Genes: ECI1

2355. (No21) (HMR_6451No21)
   1.0175e-05 prot_P42126 [extracellular] + pmet_HMR_6451 [mitochondria] -> 5-carboxy-gamma-chromanol [mitochondria] + acetyl-CoA [mitochondria] + AMP [mitochondria] + H2O2 [mitochondria] + NADH [mitochondria] + PPi [mitochondria]
   Genes: ECI1

2356. (reversible) (No2) (HMR_3355_REVNo2)
   1.0175e-05 prot_P42126 [extracellular] + pmet_HMR_3355_REV [peroxisome] -> (2E)-dodecenoyl-CoA [peroxisome]
   Genes: ECI1

2357. (reversible) (No2) (HMR_3375_REVNo2)
   1.0175e-05 prot_P42126 [extracellular] + pmet_HMR_3375_REV [peroxisome] -> (2E)-dodecenoyl-CoA [peroxisome]
   Genes: ECI1

2358. (reversible) (No2) (HMR_3323_REVNo2)
   1.0175e-05 prot_P42126 [extracellular] + pmet_HMR_3323_REV [peroxisome] -> (2E)-decenoyl-CoA [peroxisome]
   Genes: ECI1

2359. (reversible) (No2) (HMR_3272_REVNo2)
   1.0175e-05 prot_P42126 [extracellular] + pmet_HMR_3272_REV [mitochondria] -> (2E)-dodecenoyl-CoA [mitochondria]
   Genes: ECI1

2360. (reversible) (No2) (HMR_3239_REVNo2)
   1.0175e-05 prot_P42126 [extracellular] + pmet_HMR_3239_REV [mitochondria] -> (2E)-dodecenoyl-CoA [mitochondria]
   Genes: ECI1

2361. (reversible) (No1) (HMR_3298_REVNo1)
   1.0175e-05 prot_P42126 [extracellular] + pmet_HMR_3298_REV [mitochondria] -> (2E)-decenoyl-CoA [mitochondria]
   Genes: ECI1

2362. draw_prot_P42285
   117.804 prot_pool -> prot_P42285  (extracellular)
   Genes: MTREX

2363. (No6) (HMR_6916No6)
   pmet_HMR_6916 [mitochondria] + 1.25125e-05 prot_P42285 [extracellular] -> ATP [mitochondria] + 4 H+ [mitochondria] + H2O [mitochondria]
   Genes: MTREX

2364. draw_prot_P42330
   36.8529 prot_pool -> prot_P42330  (extracellular)
   Genes: AKR1C3

2365. (No5) (HMR_1974No5)
   pmet_HMR_1974 [endoplasmic reticulum] + 0.0036075 prot_P42330 [extracellular] -> NADP+ [endoplasmic reticulum] + testosterone [endoplasmic reticulum]
   Genes: AKR1C3

2366. (No3) (HMR_2017No3)
   5.44662e-07 prot_P42330 [extracellular] + pmet_HMR_2017 [endoplasmic reticulum] -> androsterone [endoplasmic reticulum] + NAD+ [endoplasmic reticulum]
   Genes: AKR1C3

2367. (No3) (HMR_2019No3)
   1.55183e-06 prot_P42330 [extracellular] + pmet_HMR_2019 [endoplasmic reticulum] -> androsterone [endoplasmic reticulum] + NADP+ [endoplasmic reticulum]
   Genes: AKR1C3

2368. (No4) (HMR_1327No4)
   1.10668e-06 prot_P42330 [extracellular] + pmet_HMR_1327 [cytosol] -> H+ [cytosol] + NADPH [cytosol] + prostaglandin E2 [cytosol]
   Genes: AKR1C3

2369. (No3) (HMR_1599No3)
   0.0036075 prot_P42330 [extracellular] + pmet_HMR_1599 [cytosol] -> 5beta-cholestan-3alpha,7alpha,12alpha-triol [cytosol] + NADP+ [cytosol]
   Genes: AKR1C3

2370. draw_prot_P42336
   124.283 prot_pool -> prot_P42336  (extracellular)
   Genes: PIK3CA

2371. (No3) (HMR_6555No3)
   pmet_HMR_6555 [cytosol] + 1.73611 prot_P42336 [extracellular] -> ADP [cytosol] + phosphatidylinositol-3,4,5-trisphosphate [cytosol]
   Genes: PIK3CA

2372. draw_prot_P42338
   122.761 prot_pool -> prot_P42338  (extracellular)
   Genes: PIK3CB

2373. (No1) (HMR_6555No1)
   pmet_HMR_6555 [cytosol] + 7.78089e-07 prot_P42338 [extracellular] -> ADP [cytosol] + phosphatidylinositol-3,4,5-trisphosphate [cytosol]
   Genes: PIK3CB

2374. draw_prot_P42356
   236.829 prot_pool -> prot_P42356  (extracellular)
   Genes: PI4KA

2375. (No4) (HMR_6546No4)
   pmet_HMR_6546 [cytosol] + 0.000100281 prot_P42356 [extracellular] -> 1-phosphatidyl-1D-myo-inositol-4-phosphate [cytosol] + ADP [cytosol]
   Genes: PI4KA

2376. draw_prot_P42357
   72.697 prot_pool -> prot_P42357  (extracellular)
   Genes: HAL

2377. draw_prot_P42679
   56.4685 prot_pool -> prot_P42679  (extracellular)
   Genes: MATK

2378. (No1) (HMR_7617No1)
   pmet_HMR_7617 [cytosol] + 5.05051e-06 prot_P42679 [extracellular] -> tyrosine-phosphate [cytosol] + ADP [cytosol]
   Genes: MATK

2379. draw_prot_P42680
   73.5803 prot_pool -> prot_P42680  (extracellular)
   Genes: TEC

2380. (No33) (HMR_7617No33)
   pmet_HMR_7617 [cytosol] + 5.05051e-06 prot_P42680 [extracellular] -> tyrosine-phosphate [cytosol] + ADP [cytosol]
   Genes: TEC

2381. draw_prot_P42684
   128.342 prot_pool -> prot_P42684  (extracellular)
   Genes: ABL2

2382. (No39) (HMR_7617No39)
   pmet_HMR_7617 [cytosol] + 5.05051e-06 prot_P42684 [extracellular] -> tyrosine-phosphate [cytosol] + ADP [cytosol]
   Genes: ABL2

2383. draw_prot_P42685
   58.2535 prot_pool -> prot_P42685  (extracellular)
   Genes: FRK

2384. (No23) (HMR_7617No23)
   pmet_HMR_7617 [cytosol] + 5.05051e-06 prot_P42685 [extracellular] -> tyrosine-phosphate [cytosol] + ADP [cytosol]
   Genes: FRK

2385. draw_prot_P42765
   41.9238 prot_pool -> prot_P42765  (extracellular)
   Genes: ACAA2

2386. (No2) (HMR_3206No2)
   pmet_HMR_3206 [mitochondria] + 1.87688e-05 prot_P42765 [extracellular] -> acetyl-CoA [mitochondria] + propanoyl-CoA [mitochondria]
   Genes: ACAA2

2387. (No3) (HMR_3451No3)
   1.87688e-05 prot_P42765 [extracellular] + pmet_HMR_3451 [mitochondria] -> acetyl-CoA [mitochondria] + gamma-linolenoyl-CoA [mitochondria]
   Genes: ACAA2

2388. (No3) (HMR_3455No3)
   0.000198413 prot_P42765 [extracellular] + pmet_HMR_3455 [mitochondria] -> 3-oxo-(6Z,9Z,12Z)-octadecatrienoyl-CoA [mitochondria] + CoA [mitochondria]
   Genes: ACAA2

2389. (No3) (HMR_3110No3)
   1.87688e-05 prot_P42765 [extracellular] + pmet_HMR_3110 [mitochondria] -> acetyl-CoA [mitochondria] + eicosanoyl-CoA [mitochondria]
   Genes: ACAA2

2390. (No3) (HMR_3114No3)
   1.87688e-05 prot_P42765 [extracellular] + pmet_HMR_3114 [mitochondria] -> acetyl-CoA [mitochondria] + stearoyl-CoA [mitochondria]
   Genes: ACAA2

2391. (No3) (HMR_3118No3)
   1.87688e-05 prot_P42765 [extracellular] + pmet_HMR_3118 [mitochondria] -> acetyl-CoA [mitochondria] + palmitoyl-CoA [mitochondria]
   Genes: ACAA2

2392. (No3) (HMR_3125No3)
   1.87688e-05 prot_P42765 [extracellular] + pmet_HMR_3125 [mitochondria] -> acetyl-CoA [mitochondria] + myristoyl-CoA [mitochondria]
   Genes: ACAA2

2393. (No3) (HMR_3132No3)
   1.87688e-05 prot_P42765 [extracellular] + pmet_HMR_3132 [mitochondria] -> acetyl-CoA [mitochondria] + lauroyl-CoA [mitochondria]
   Genes: ACAA2

2394. (No3) (HMR_3139No3)
   1.87688e-05 prot_P42765 [extracellular] + pmet_HMR_3139 [mitochondria] -> acetyl-CoA [mitochondria] + decanoyl-CoA [mitochondria]
   Genes: ACAA2

2395. (No3) (HMR_3146No3)
   1.87688e-05 prot_P42765 [extracellular] + pmet_HMR_3146 [mitochondria] -> acetyl-CoA [mitochondria] + octanoyl-CoA [mitochondria]
   Genes: ACAA2

2396. (No3) (HMR_3153No3)
   1.87688e-05 prot_P42765 [extracellular] + pmet_HMR_3153 [mitochondria] -> acetyl-CoA [mitochondria] + hexanoyl-CoA [mitochondria]
   Genes: ACAA2

2397. (No3) (HMR_3160No3)
   1.87688e-05 prot_P42765 [extracellular] + pmet_HMR_3160 [mitochondria] -> acetyl-CoA [mitochondria] + butyryl-CoA [mitochondria]
   Genes: ACAA2

2398. (No9) (HMR_3398No9)
   1.87688e-05 prot_P42765 [extracellular] + pmet_HMR_3398 [mitochondria] -> 7 acetyl-CoA [mitochondria] + 5 FADH2 [mitochondria] + 6 H+ [mitochondria] + 6 NADH [mitochondria]
   Genes: ACAA2

2399. (No9) (HMR_3406No9)
   1.87688e-05 prot_P42765 [extracellular] + pmet_HMR_3406 [mitochondria] -> 9 acetyl-CoA [mitochondria] + 7 FADH2 [mitochondria] + 8 H+ [mitochondria] + 8 NADH [mitochondria]
   Genes: ACAA2

2400. (No9) (HMR_3407No9)
   1.87688e-05 prot_P42765 [extracellular] + pmet_HMR_3407 [mitochondria] -> 9 acetyl-CoA [mitochondria] + 7 FADH2 [mitochondria] + 8 H+ [mitochondria] + 8 NADH [mitochondria]
   Genes: ACAA2

2401. (No9) (HMR_3408No9)
   1.87688e-05 prot_P42765 [extracellular] + pmet_HMR_3408 [mitochondria] -> 9 acetyl-CoA [mitochondria] + 7 FADH2 [mitochondria] + 8 H+ [mitochondria] + 8 NADH [mitochondria]
   Genes: ACAA2

2402. (No9) (HMR_3409No9)
   1.87688e-05 prot_P42765 [extracellular] + pmet_HMR_3409 [mitochondria] -> 9 acetyl-CoA [mitochondria] + 6 FADH2 [mitochondria] + 8 H+ [mitochondria] + 8 NADH [mitochondria]
   Genes: ACAA2

2403. (No9) (HMR_3411No9)
   1.87688e-05 prot_P42765 [extracellular] + pmet_HMR_3411 [mitochondria] -> 10 acetyl-CoA [mitochondria] + 8 FADH2 [mitochondria] + 9 H+ [mitochondria] + 9 NADH [mitochondria]
   Genes: ACAA2

2404. (No9) (HMR_3413No9)
   1.87688e-05 prot_P42765 [extracellular] + pmet_HMR_3413 [mitochondria] -> 10 acetyl-CoA [mitochondria] + 7 FADH2 [mitochondria] + 9 H+ [mitochondria] + 9 NADH [mitochondria]
   Genes: ACAA2

2405. (No9) (HMR_3414No9)
   1.87688e-05 prot_P42765 [extracellular] + pmet_HMR_3414 [mitochondria] -> 10 acetyl-CoA [mitochondria] + 6 FADH2 [mitochondria] + 9 H+ [mitochondria] + 9 NADH [mitochondria]
   Genes: ACAA2

2406. (No9) (HMR_3416No9)
   1.87688e-05 prot_P42765 [extracellular] + pmet_HMR_3416 [mitochondria] -> 11 acetyl-CoA [mitochondria] + 9 FADH2 [mitochondria] + 10 H+ [mitochondria] + 10 NADH [mitochondria]
   Genes: ACAA2

2407. (No9) (HMR_3421No9)
   1.87688e-05 prot_P42765 [extracellular] + pmet_HMR_3421 [mitochondria] -> 11 acetyl-CoA [mitochondria] + 6 FADH2 [mitochondria] + 10 H+ [mitochondria] + 10 NADH [mitochondria]
   Genes: ACAA2

2408. (No9) (HMR_3422No9)
   1.87688e-05 prot_P42765 [extracellular] + pmet_HMR_3422 [mitochondria] -> 11 acetyl-CoA [mitochondria] + 5 FADH2 [mitochondria] + 10 H+ [mitochondria] + 10 NADH [mitochondria]
   Genes: ACAA2

2409. (No9) (HMR_3423No9)
   1.87688e-05 prot_P42765 [extracellular] + pmet_HMR_3423 [mitochondria] -> 10 acetyl-CoA [mitochondria] + 7 FADH2 [mitochondria] + 9 H+ [mitochondria] + 9 NADH [mitochondria]
   Genes: ACAA2

2410. (No9) (HMR_3424No9)
   1.87688e-05 prot_P42765 [extracellular] + pmet_HMR_3424 [mitochondria] -> 11 acetyl-CoA [mitochondria] + 8 FADH2 [mitochondria] + 10 H+ [mitochondria] + 10 NADH [mitochondria]
   Genes: ACAA2

2411. (No9) (HMR_3425No9)
   1.87688e-05 prot_P42765 [extracellular] + pmet_HMR_3425 [mitochondria] -> 11 acetyl-CoA [mitochondria] + 7 FADH2 [mitochondria] + 10 H+ [mitochondria] + 10 NADH [mitochondria]
   Genes: ACAA2

2412. (No9) (HMR_3426No9)
   1.87688e-05 prot_P42765 [extracellular] + pmet_HMR_3426 [mitochondria] -> 9 acetyl-CoA [mitochondria] + 5 FADH2 [mitochondria] + 8 H+ [mitochondria] + 8 NADH [mitochondria]
   Genes: ACAA2

2413. (No9) (HMR_9719No9)
   1.87688e-05 prot_P42765 [extracellular] + pmet_HMR_9719 [mitochondria] -> 9 acetyl-CoA [mitochondria] + 4 FADH2 [mitochondria] + 8 H+ [mitochondria] + 8 NADH [mitochondria]
   Genes: ACAA2

2414. (No9) (HMR_3427No9)
   1.87688e-05 prot_P42765 [extracellular] + pmet_HMR_3427 [mitochondria] -> 10 acetyl-CoA [mitochondria] + 5 FADH2 [mitochondria] + 9 H+ [mitochondria] + 9 NADH [mitochondria]
   Genes: ACAA2

2415. (No9) (HMR_3428No9)
   1.87688e-05 prot_P42765 [extracellular] + pmet_HMR_3428 [mitochondria] -> 10 acetyl-CoA [mitochondria] + 4 FADH2 [mitochondria] + 9 H+ [mitochondria] + 9 NADH [mitochondria]
   Genes: ACAA2

2416. (No9) (HMR_3429No9)
   1.87688e-05 prot_P42765 [extracellular] + pmet_HMR_3429 [mitochondria] -> 11 acetyl-CoA [mitochondria] + 5 FADH2 [mitochondria] + 10 H+ [mitochondria] + 10 NADH [mitochondria]
   Genes: ACAA2

2417. (No9) (HMR_3430No9)
   1.87688e-05 prot_P42765 [extracellular] + pmet_HMR_3430 [mitochondria] -> 11 acetyl-CoA [mitochondria] + 4 FADH2 [mitochondria] + 10 H+ [mitochondria] + 10 NADH [mitochondria]
   Genes: ACAA2

2418. (No9) (HMR_3431No9)
   1.87688e-05 prot_P42765 [extracellular] + pmet_HMR_3431 [mitochondria] -> 10 acetyl-CoA [mitochondria] + 6 FADH2 [mitochondria] + 9 H+ [mitochondria] + 9 NADH [mitochondria]
   Genes: ACAA2

2419. (No9) (HMR_3432No9)
   1.87688e-05 prot_P42765 [extracellular] + pmet_HMR_3432 [mitochondria] -> 11 acetyl-CoA [mitochondria] + 7 FADH2 [mitochondria] + 10 H+ [mitochondria] + 10 NADH [mitochondria]
   Genes: ACAA2

2420. (No9) (HMR_3433No9)
   1.87688e-05 prot_P42765 [extracellular] + pmet_HMR_3433 [mitochondria] -> 11 acetyl-CoA [mitochondria] + 6 FADH2 [mitochondria] + 10 H+ [mitochondria] + 10 NADH [mitochondria]
   Genes: ACAA2

2421. (No3) (HMR_3173No3)
   1.87688e-05 prot_P42765 [extracellular] + pmet_HMR_3173 [mitochondria] -> acetyl-CoA [mitochondria] + nonadecanoyl-CoA [mitochondria]
   Genes: ACAA2

2422. (No3) (HMR_3177No3)
   1.87688e-05 prot_P42765 [extracellular] + pmet_HMR_3177 [mitochondria] -> acetyl-CoA [mitochondria] + heptadecanoyl-CoA [mitochondria]
   Genes: ACAA2

2423. (No3) (HMR_3181No3)
   1.87688e-05 prot_P42765 [extracellular] + pmet_HMR_3181 [mitochondria] -> acetyl-CoA [mitochondria] + pentadecanoyl-CoA [mitochondria]
   Genes: ACAA2

2424. (No3) (HMR_3185No3)
   1.87688e-05 prot_P42765 [extracellular] + pmet_HMR_3185 [mitochondria] -> acetyl-CoA [mitochondria] + tridecanoyl-CoA [mitochondria]
   Genes: ACAA2

2425. (No3) (HMR_3189No3)
   1.87688e-05 prot_P42765 [extracellular] + pmet_HMR_3189 [mitochondria] -> acetyl-CoA [mitochondria] + undecanoyl-CoA [mitochondria]
   Genes: ACAA2

2426. (No3) (HMR_3193No3)
   1.87688e-05 prot_P42765 [extracellular] + pmet_HMR_3193 [mitochondria] -> acetyl-CoA [mitochondria] + nonanoyl-CoA [mitochondria]
   Genes: ACAA2

2427. (No3) (HMR_3197No3)
   1.87688e-05 prot_P42765 [extracellular] + pmet_HMR_3197 [mitochondria] -> acetyl-CoA [mitochondria] + heptanoyl-CoA [mitochondria]
   Genes: ACAA2

2428. (No3) (HMR_3201No3)
   1.87688e-05 prot_P42765 [extracellular] + pmet_HMR_3201 [mitochondria] -> acetyl-CoA [mitochondria] + pentanoyl-CoA [mitochondria]
   Genes: ACAA2

2429. (No3) (HMR_3205No3)
   1.87688e-05 prot_P42765 [extracellular] + pmet_HMR_3205 [mitochondria] -> acetyl-CoA [mitochondria] + propanoyl-CoA [mitochondria]
   Genes: ACAA2

2430. (No3) (HMR_3243No3)
   1.87688e-05 prot_P42765 [extracellular] + pmet_HMR_3243 [mitochondria] -> acetyl-CoA [mitochondria] + cis-vaccenoyl-CoA [mitochondria]
   Genes: ACAA2

2431. (No3) (HMR_3247No3)
   1.87688e-05 prot_P42765 [extracellular] + pmet_HMR_3247 [mitochondria] -> acetyl-CoA [mitochondria] + palmitoleoyl-CoA [mitochondria]
   Genes: ACAA2

2432. (No3) (HMR_3256No3)
   1.87688e-05 prot_P42765 [extracellular] + pmet_HMR_3256 [mitochondria] -> (7Z)-tetradecenoyl-CoA [mitochondria] + acetyl-CoA [mitochondria]
   Genes: ACAA2

2433. (No3) (HMR_3264No3)
   1.87688e-05 prot_P42765 [extracellular] + pmet_HMR_3264 [mitochondria] -> (5Z)-dodecenoyl-CoA [mitochondria] + acetyl-CoA [mitochondria]
   Genes: ACAA2

2434. (No3) (HMR_3221No3)
   1.87688e-05 prot_P42765 [extracellular] + pmet_HMR_3221 [mitochondria] -> (11Z)-eicosenoyl-CoA [mitochondria] + acetyl-CoA [mitochondria]
   Genes: ACAA2

2435. (No3) (HMR_3225No3)
   1.87688e-05 prot_P42765 [extracellular] + pmet_HMR_3225 [mitochondria] -> acetyl-CoA [mitochondria] + oleoyl-CoA [mitochondria]
   Genes: ACAA2

2436. draw_prot_P42898
   74.5958 prot_pool -> prot_P42898  (extracellular)
   Genes: MTHFR

2437. draw_prot_P43034
   46.6375 prot_pool -> prot_P43034  (extracellular)
   Genes: PAFAH1B1

2438. (No1) (HMR_7611No1)
   pmet_HMR_7611 [cytosol] + 7.50751e-06 prot_P43034 [extracellular] -> 1-organyl-2-lyso-sn-glycero-3-phosphocholine [cytosol] + acetate [cytosol]
   Genes: PAFAH1B1

2439. draw_prot_P43155
   70.8571 prot_pool -> prot_P43155  (extracellular)
   Genes: CRAT

2440. draw_prot_P43251
   61.1323 prot_pool -> prot_P43251  (extracellular)
   Genes: BTD

2441. draw_prot_P43304
   80.852 prot_pool -> prot_P43304  (extracellular)
   Genes: GPD2

2442. draw_prot_P43353
   51.8393 prot_pool -> prot_P43353  (extracellular)
   Genes: ALDH3B1

2443. (No1) (HMR_4283No1)
   pmet_HMR_4283 [cytosol] + 7.15922e-06 prot_P43353 [extracellular] -> acetate [cytosol] + H+ [cytosol] + NADPH [cytosol]
   Genes: ALDH3B1

2444. (No1) (HMR_1568No1)
   6.13196e-06 prot_P43353 [extracellular] + pmet_HMR_1568 [cytosol] -> acetate [cytosol] + H+ [cytosol] + NADH [cytosol]
   Genes: ALDH3B1

2445. (No1) (HMR_8503No1)
   6.13196e-06 prot_P43353 [extracellular] + pmet_HMR_8503 [cytosol] -> H+ [cytosol] + L-lactate [cytosol] + NADH [cytosol]
   Genes: ALDH3B1

2446. (No1) (HMR_4683No1)
   6.13196e-06 prot_P43353 [extracellular] + pmet_HMR_4683 [cytosol] -> H+ [cytosol] + NADH [cytosol] + phenylacetate [cytosol]
   Genes: ALDH3B1

2447. (No1) (HMR_4685No1)
   6.13196e-06 prot_P43353 [extracellular] + pmet_HMR_4685 [mitochondria] -> H+ [mitochondria] + NADH [mitochondria] + phenylacetate [mitochondria]
   Genes: ALDH3B1

2448. (No1) (HMR_4686No1)
   5.24109e-06 prot_P43353 [extracellular] + pmet_HMR_4686 [cytosol] -> H2O [cytosol] + NADP+ [cytosol] + phenylacetaldehyde [cytosol]
   Genes: ALDH3B1

2449. (No1) (HMR_4687No1)
   5.24109e-06 prot_P43353 [extracellular] + pmet_HMR_4687 [mitochondria] -> H2O [mitochondria] + NADP+ [mitochondria] + phenylacetaldehyde [mitochondria]
   Genes: ALDH3B1

2450. (No1) (HMR_6748No1)
   6.13196e-06 prot_P43353 [extracellular] + pmet_HMR_6748 [cytosol] -> H+ [cytosol] + NADH [cytosol] + vanillylmandelate [cytosol]
   Genes: ALDH3B1

2451. (No1) (HMR_6749No1)
   7.15922e-06 prot_P43353 [extracellular] + pmet_HMR_6749 [cytosol] -> H+ [cytosol] + NADPH [cytosol] + vanillylmandelate [cytosol]
   Genes: ALDH3B1

2452. (No1) (HMR_6753No1)
   6.13196e-06 prot_P43353 [extracellular] + pmet_HMR_6753 [cytosol] -> 3,4-dihydroxymandelate [cytosol] + H+ [cytosol] + NADH [cytosol]
   Genes: ALDH3B1

2453. (No1) (HMR_6754No1)
   7.15922e-06 prot_P43353 [extracellular] + pmet_HMR_6754 [cytosol] -> 3,4-dihydroxymandelate [cytosol] + H+ [cytosol] + NADPH [cytosol]
   Genes: ALDH3B1

2454. (No1) (HMR_8775No1)
   6.13196e-06 prot_P43353 [extracellular] + pmet_HMR_8775 [cytosol] -> glycolate [cytosol] + H+ [cytosol] + NADH [cytosol]
   Genes: ALDH3B1

2455. (No1) (HMR_9569No1)
   5.24109e-06 prot_P43353 + pmet_HMR_9569 -> Pi + PNP  (extracellular)
   Genes: ALDH3B1

2456. (reversible) (No1) (HMR_4686_REVNo1)
   7.15922e-06 prot_P43353 [extracellular] + pmet_HMR_4686_REV [cytosol] -> H+ [cytosol] + NADPH [cytosol] + phenylacetate [cytosol]
   Genes: ALDH3B1

2457. (reversible) (No1) (HMR_4687_REVNo1)
   7.15922e-06 prot_P43353 [extracellular] + pmet_HMR_4687_REV [mitochondria] -> H+ [mitochondria] + NADPH [mitochondria] + phenylacetate [mitochondria]
   Genes: ALDH3B1

2458. draw_prot_P43378
   68.0193 prot_pool -> prot_P43378  (extracellular)
   Genes: PTPN9

2459. (No48) (HMR_7618No48)
   pmet_HMR_7618 [cytosol] + 1.07666e-06 prot_P43378 [extracellular] -> L-tyrosine [cytosol] + Pi [cytosol]

2460. draw_prot_P43405
   72.0655 prot_pool -> prot_P43405  (extracellular)
   Genes: SYK

2461. (No49) (HMR_7617No49)
   pmet_HMR_7617 [cytosol] + 5.05051e-06 prot_P43405 [extracellular] -> tyrosine-phosphate [cytosol] + ADP [cytosol]
   Genes: SYK

2462. draw_prot_P43490
   55.5203 prot_pool -> prot_P43490  (extracellular)
   Genes: NAMPT